PEP-dependent transporter in an organism or community that the file does not name
Subsystem of SRR9222056.asm1 (Gibbons-Lab/2021_microbiome_course_data), a genome-scale metabolic model of an organism or community that the file does not name. It holds 4 reactions and 7 genes.
The model file names no subsystems; reactions are grouped by the subsystem or pathway that their identifiers have in BiGG, VMH, KEGG or MetaCyc, so a group may be only a fragment of its pathway.

- Cellobiose [extracellular space] + 2 H+ [cytosol] + Phosphoenolpyruvate [cytosol] -> Cellobiose 6 phosphate C12H21O14P [cytosol] + Pyruvate [cytosol]. CELLBpts_2, encoded by k79_142_2.
- Alpha D-glucose [extracellular space] + Phosphoenolpyruvate [cytosol] -> Alpha-D-glucose 6 phosphate [cytosol] + Pyruvate [cytosol]. GLCADpts, encoded by (k79_108_75 and k79_108_76) or (k79_108_75 and k79_134_73).
- Phosphoenolpyruvate [cytosol] + D-Sorbitol [extracellular space] -> Pyruvate [cytosol] + D-Sorbitol 6-phosphate [cytosol]. D-sorbitol transport via PEP:Pyr PTS, encoded by k79_108_73 and k79_108_74. MetaNetX MNXR104290.
- Phosphoenolpyruvate [cytosol] + Tagatose [extracellular space] -> Pyruvate [cytosol] + D-Tagatose 6-phosphate [cytosol]. TGTpts, encoded by k79_147_30.

Genes: k79_142_2, k79_108_75, k79_108_76, k79_134_73, k79_108_73, k79_108_74, k79_147_30